Lactococcus lactis subsp. lactis Il1403 SEED model (ModelSEED/ProjectNotebooks): Folate biosynthesis
Organism: Lactococcus lactis subsp. lactis Il1403
5 reactions and 4 genes.
The model file names no subsystems; reactions are grouped by the subsystem or pathway that their identifiers have in BiGG, VMH, KEGG or MetaCyc, so a group may be only a fragment of its pathway.

1. 2-Amino-4-hydroxy-6-(erythro-1,2,3-trihydroxypropyl) (rxn03167), EC 3.1.3.1
   3 H2O + 7,8-Dihydroneopterin 3'-triphosphate -> 3 Phosphate + 3 H+ + Dihydroneopterin  (cytosol)
   Genes: unknown gene

2. 2-Amino-4-hydroxy-6-(D-erythro-1,2,3-trihydroxypropyl)-7,8- (rxn02504), EC 4.1.2.25
   Dihydroneopterin -> Glycolaldehyde + 6-hydroxymethyl dihydropterin  (cytosol)
   Genes: peg.1187

3. ATP:2-amino-4-hydroxy-6-hydroxymethyl-7,8-dihydropteridine (rxn02503), EC 2.7.6.3
   ATP + 6-hydroxymethyl dihydropterin -> AMP + 2-Amino-4-hydroxy-6-hydroxymethyl-7-8-dihydropteridinediphosphate  (cytosol)
   Genes: peg.1188

4. 2-Amino-4-hydroxy-6-hydroxymethyl-7,8-dihydropteridine- (rxn02201), EC 2.5.1.15
   ABEE + 2-Amino-4-hydroxy-6-hydroxymethyl-7-8-dihydropteridinediphosphate -> PPi + Dihydropteroate  (cytosol)
   Genes: peg.1189

5. 7,8-dihydropteroate:L-glutamate ligase (ADP-forming) (rxn01603), EC 6.3.2.12
   ATP + L-Glutamate + Dihydropteroate -> ADP + Phosphate + H+ + Dihydrofolate  (cytosol)
   Genes: peg.1191